A KEGG organism pathway
Organism: Streptomyces malaysiensis subsp. malaysiensis CGMCC0516 (Prokaryotes > Bacteria > Actinomycetota > Streptomyces)
Derived from the reference map by orthology, which does not show that the pathway is active here.
Only part of this genome's gene assignments is listed here.

## Reaction sequence 1
(1) D-Fructose 6-phosphate => D-Glucosamine 6-phosphate. L-Glutamine + D-Fructose 6-phosphate <=> L-Glutamate + D-Glucosamine 6-phosphate (R00768, EC 2.6.1.16). Catalysed by glutamine---fructose-6-phosphate transaminase (isomerizing): BV401_17720, BV401_26305, BV401_29820.
(2) D-Glucosamine 6-phosphate => alpha-D-Glucosamine 1-phosphate. alpha-D-Glucosamine 1-phosphate <=> D-Glucosamine 6-phosphate (R02060, EC 5.4.2.10). Catalysed by phosphoglucosamine mutase: BV401_26290.
(3) alpha-D-Glucosamine 1-phosphate => N-Acetyl-alpha-D-glucosamine 1-phosphate. Acetyl-CoA + alpha-D-Glucosamine 1-phosphate <=> CoA + N-Acetyl-alpha-D-glucosamine 1-phosphate (R05332, EC 2.3.1.157). Catalysed by bifunctional UDP-N-acetylglucosamine pyrophosphorylase / glucosamine-1-phosphate N-acetyltransferase: BV401_27610, BV401_33075.
(4) N-Acetyl-alpha-D-glucosamine 1-phosphate => UDP-N-acetyl-alpha-D-glucosamine. UTP + N-Acetyl-alpha-D-glucosamine 1-phosphate <=> Diphosphate + UDP-N-acetyl-alpha-D-glucosamine (R00416, EC 2.7.7.23). Catalysed by bifunctional UDP-N-acetylglucosamine pyrophosphorylase / glucosamine-1-phosphate N-acetyltransferase: BV401_27610, BV401_33075.
(5) UDP-N-acetyl-alpha-D-glucosamine => UDP-N-acetyl-3-(1-carboxyvinyl)-D-glucosamine. Phosphoenolpyruvate + UDP-N-acetyl-alpha-D-glucosamine <=> UDP-N-acetyl-3-(1-carboxyvinyl)-D-glucosamine + Orthophosphate (R00660, EC 2.5.1.7). Catalysed by UDP-N-acetylglucosamine 1-carboxyvinyltransferase: BV401_01145, BV401_18770, BV401_33220.
(6) UDP-N-acetyl-3-(1-carboxyvinyl)-D-glucosamine => UDP-N-acetylmuramate. UDP-N-acetylmuramate + NAD+ <=> UDP-N-acetyl-3-(1-carboxyvinyl)-D-glucosamine + NADH + H+ (R03191, EC 1.3.1.98). Catalysed by UDP-N-acetylmuramate dehydrogenase: BV401_25940. Alternatively: UDP-N-acetylmuramate + NADP+ <=> UDP-N-acetyl-3-(1-carboxyvinyl)-D-glucosamine + NADPH + H+ (R03192, EC 1.3.1.98). Catalysed by UDP-N-acetylmuramate dehydrogenase: BV401_25940.

## Reaction sequence 2
(1) D-Fructose 6-phosphate <=> D-Mannose 6-phosphate. D-Mannose 6-phosphate <=> D-Fructose 6-phosphate (R00772, EC 5.3.1.8). Catalysed by mannose-6-phosphate isomerase: BV401_19140.
(2) D-Mannose 6-phosphate <=> D-Mannose 1-phosphate (R01818, EC 5.4.2.8). Catalysed by phosphomannomutase: BV401_19155, BV401_19710; mannose-1-phosphate guanylyltransferase / phosphomannomutase: BV401_07140.
(3) D-Mannose 1-phosphate => GDP-mannose. GTP + D-Mannose 1-phosphate <=> Diphosphate + GDP-mannose (R00885, EC 2.7.7.13). Catalysed by mannose-1-phosphate guanylyltransferase: BV401_19210; mannose-1-phosphate guanylyltransferase / phosphomannomutase: BV401_07140.

## Reaction sequence 3
(1) alpha-D-Galactose => alpha-D-Galactose 1-phosphate. ATP + alpha-D-Galactose <=> ADP + alpha-D-Galactose 1-phosphate (R01092, EC 2.7.1.6). Catalysed by galactokinase: BV401_27550.
(2) alpha-D-Galactose 1-phosphate => UDP-alpha-D-galactose. UDP-glucose + alpha-D-Galactose 1-phosphate <=> D-Glucose 1-phosphate + UDP-alpha-D-galactose (R00955, EC 2.7.7.12). Catalysed by UDPglucose--hexose-1-phosphate uridylyltransferase: BV401_27540.

## Reaction sequence 4 (genes listed for only part of it)
(1) alpha-D-Glucose => alpha-D-Glucose 6-phosphate. ATP + alpha-D-Glucose <=> ADP + alpha-D-Glucose 6-phosphate (R01786, EC 2.7.1.2). Catalysed by glucokinase: BV401_07795, BV401_13775, BV401_20830, BV401_28985, BV401_34055. Alternatively: Polyphosphate + alpha-D-Glucose <=> Polyphosphate + alpha-D-Glucose 6-phosphate (R02189, EC 2.7.1.63). Catalysed by polyphosphate glucokinase: BV401_28365.
(2) alpha-D-Glucose 6-phosphate => D-Glucose 1-phosphate. Reaction R00959.
(3) D-Glucose 1-phosphate => UDP-glucose. UTP + D-Glucose 1-phosphate <=> Diphosphate + UDP-glucose (R00289, EC 2.7.7.9). Catalysed by UTP--glucose-1-phosphate uridylyltransferase: BV401_27295.

## Reaction sequence 5 (genes listed for only part of it)
(1) D-Glucose 1-phosphate => dTDP-glucose. dTTP + D-Glucose 1-phosphate <=> Diphosphate + dTDP-glucose (R02328, EC 2.7.7.24). Catalysed by glucose-1-phosphate thymidylyltransferase: BV401_39185.
(2) dTDP-glucose => dTDP-4-oxo-6-deoxy-D-glucose. dTDP-glucose <=> dTDP-4-oxo-6-deoxy-D-glucose + H2O (R06513, EC 4.2.1.46). Catalysed by dTDP-glucose 4,6-dehydratase: BV401_39190.
(3) dTDP-4-oxo-6-deoxy-D-glucose => dTDP-4-dehydro-beta-L-rhamnose. Reaction R06514.
(4) dTDP-4-dehydro-beta-L-rhamnose => dTDP-L-rhamnose. dTDP-L-rhamnose + NADP+ <=> dTDP-4-dehydro-beta-L-rhamnose + NADPH + H+ (R02777, EC 1.1.1.133). Catalysed by dTDP-4-dehydrorhamnose reductase: BV401_28945.

## Further reactions
  N-Acetyl-D-mannosamine 6-phosphate => N-Acetylneuraminate 9-phosphate. N-Acetylneuraminate 9-phosphate + Orthophosphate <=> N-Acetyl-D-mannosamine 6-phosphate + Phosphoenolpyruvate + H2O (R04435, EC 2.5.1.56). Catalysed by N-acetylneuraminate synthase: BV401_19850.
  dTDP-4-oxo-6-deoxy-D-glucose => dTDP-3,4-dioxo-2,6-dideoxy-D-glucose. dTDP-4-oxo-6-deoxy-D-glucose <=> dTDP-3,4-dioxo-2,6-dideoxy-D-glucose + H2O (R05518, EC 4.2.1.159). Catalysed by dTDP-4-dehydro-6-deoxy-alpha-D-glucopyranose 2,3-dehydratase: BV401_39270.
  dTDP-3,4-dioxo-2,6-dideoxy-D-glucose => dTDP-4-oxo-2,6-dideoxy-D-allose. dTDP-3,4-dioxo-2,6-dideoxy-D-glucose + NADPH + H+ <=> dTDP-4-oxo-2,6-dideoxy-D-allose + NADP+ (R11051, EC 1.1.1.-). Catalysed by NDP-hexose C3-ketoreductase / dTDP-4-oxo-2-deoxy-alpha-D-pentos-2-ene 2,3-reductase: BV401_39265.
  UDP-N-acetyl-alpha-D-glucosamine => UDP-N-acetyl-2-amino-2-deoxy-D-glucuronate. UDP-N-acetyl-alpha-D-glucosamine + 2 NAD+ + H2O <=> UDP-N-acetyl-2-amino-2-deoxy-D-glucuronate + 2 NADH + 2 H+ (R00421, EC 1.1.1.136). Catalysed by UDP-N-acetyl-D-glucosamine dehydrogenase: BV401_26530.
  1,6-Anhydro-N-acetyl-beta-muramate => N-Acetylmuramic acid 6-phosphate. ATP + 1,6-Anhydro-N-acetyl-beta-muramate + H2O <=> ADP + N-Acetylmuramic acid 6-phosphate (R12755, EC 2.7.1.170). Catalysed by anhydro-N-acetylmuramic acid kinase: BV401_39735.
  N-Acetyl-D-mannosamine => N-Acetylneuraminate. N-Acetylneuraminate + Orthophosphate <=> N-Acetyl-D-mannosamine + Phosphoenolpyruvate + H2O (R01804, EC 2.5.1.56). Catalysed by N-acetylneuraminate synthase: BV401_19850.
  UDP-glucose => UDP-glucuronate. UDP-glucose + H2O + 2 NAD+ <=> UDP-glucuronate + 2 NADH + 2 H+ (R00286, EC 1.1.1.22). Catalysed by UDPglucose 6-dehydrogenase: BV401_06675, BV401_19265.
  UDP-N-acetyl-alpha-D-glucosamine <=> UDP-N-acetyl-D-mannosamine (R00420, EC 5.1.3.14). Catalysed by UDP-N-acetylglucosamine 2-epimerase (non-hydrolysing): BV401_05165.
  UDP-glucose <=> UDP-alpha-D-galactose (R00291, EC 5.1.3.2). Catalysed by UDP-glucose 4-epimerase: BV401_16160, BV401_25330, BV401_27545, BV401_35635, BV401_39305.
  dTDP-6-deoxy-beta-L-talose <=> dTDP-L-rhamnose (R10279, EC 5.1.3.25). Catalysed by dTDP-L-rhamnose 4-epimerase: BV401_33490.
  alpha-D-Glucose 6-phosphate <=> D-Fructose 6-phosphate (R13199, EC 5.3.1.9). Catalysed by glucose-6-phosphate isomerase: BV401_12890.
  D-Fructose => D-Fructose 6-phosphate. ATP + D-Fructose <=> ADP + D-Fructose 6-phosphate (R00760, EC 2.7.1.4). Catalysed by fructokinase: BV401_12960.

Name of this pathway: Biosynthesis of nucleotide sugars - Streptomyces malaysiensis subsp. malaysiensis CGMCC0516
KEGG pathway sauo01250
Class: Pathway map

## Modules complete in this genome
  UDP-Gal biosynthesis, Gal => UDP-Gal (M00554)
  UDP-GlcNAc biosynthesis, prokaryotes, Fru-6P => UDP-GlcNAc (M00909)
  UDP-MurNAc biosynthesis, Fru-6P => UDP-MurNAc (M00995)
  GDP-Man biosynthesis, Fru-6P => GDP-Man (M01000)
